SRR9205813.asm1 (Gibbons-Lab/2021_microbiome_course_data): genome-scale metabolic model of an organism or community that the file does not name
File SRR9205813.asm1.xml.gz in the GitHub repository Gibbons-Lab/2021_microbiome_course_data.
Description: This model was built with CarveMe version 1.5.1

The model has 2378 reactions, 1448 metabolites and 737 genes. Metabolites by compartment: cytosol 975, periplasm 253, extracellular space 220.
The model file names no subsystems; reactions are grouped by the subsystem or pathway that their identifiers have in BiGG, VMH, KEGG or MetaCyc, so a group may be only a fragment of its pathway.

Subsystems (reactions, genes):
- Exchange and demand reactions: 216, 0
- Transport, Inner Membrane: 189, 78
- Transport: 131, 87
- Nucleotide Salvage Pathway: 128, 65
- Cofactor and Prosthetic Group Biosynthesis: 128, 113
- Alternate Carbon Metabolism: 121, 103
- Glycerophospholipid metabolism: 98, 12
- PHAs Metabolism: 95, 4
- Transport, Outer Membrane Porin: 77, 4
- Reactions with no subsystem: 47, 34
- Inorganic Ion Transport and Metabolism: 47, 53
- Cell Envelope Biosynthesis: 44, 32
- Nucleotide Metabolism: 40, 16
- Transport, extracellular: 38, 29
- Murein Recycling: 35, 17
- Amino Acid Metabolism: 33, 23
- Glycolysis / Gluconeogenesis: 29, 45
- Membrane Lipid Metabolism: 28, 15
- Purine and Pyrimidine Biosynthesis: 28, 32
- Oxidative Phosphorylation: 27, 38
- Arginine and proline metabolism: 26, 19
- Methionine Metabolism: 26, 18
- Transport, Outer Membrane: 25, 10
- Valine, leucine, and isoleucine metabolism: 22, 19
- Cofactor and Prosthetic Group Metabolism: 22, 26
- Fatty Acid Metabolism: 21, 11
- Tyrosine, Tryptophan, and Phenylalanine Metabolism: 20, 25
- Pyrimidine metabolism: 20, 8
- Pyruvate metabolism: 19, 27
- Histidine metabolism: 18, 18
- Amino acids and related molecules: 17, 12
- Folate Metabolism: 17, 19
- Transport, solvent extrusion: 17, 8
- Threonine and Lysine Metabolism: 17, 23
- Cysteine Metabolism: 16, 24
- Butanoate metabolism: 16, 17
- Citric Acid Cycle: 16, 21
- Pentose phosphate pathway: 15, 19
- Glycine and Serine Metabolism: 14, 18
- Murein Biosynthesis: 12, 10
- Nitrogen metabolism: 11, 9
- Xenobiotic tolerance: 11, 3
- Lipid Metabolism: 10, 5
- Purine metabolism: 10, 7
- ATP-driven transport: 10, 5
- Valine, leucine and isoleucine degradation: 10, 11
- Alanine and Aspartate Metabolism: 9, 14
- Glutamate metabolism: 9, 13
- Methylglyoxal Metabolism: 8, 13
- Energy Production and Conversion: 8, 7
- Lysine metabolism: 8, 3
- Iron uptake and metabolism: 8, 2
- Polyprenyl Metabolism: 8, 4
- Metabolite Repair: 8, 2
- Nucleotides and nucleic acids: 7, 4
- Fructose and mannose metabolism: 7, 7
- Lysine biosynthesis: 7, 5
- Secondary transporters: 7, 7
- Vitamins and Cofactor Biosynthesis: 7, 6
- Nucleotides: 7, 6
- Glycine, serine and threonine metabolism: 7, 10
- Fatty acid activation: 7, 7
- Mannan Metabolism: 7, 1
- Central Metabolism: 6, 7
- Transport, ABC system: 6, 7
- Carbohydrate Metabolism: 6, 3
- Selenoamino acid metabolism: 6, 6
- Carbohydrates and related molecules: 6, 5
- Folate biosynthesis: 6, 4
- NAD Metabolism: 6, 7
- Lipids: 5, 6
- Fatty Acid Degradation: 5, 8
- Propanoate metabolism: 5, 5
- TCA cycle: 5, 9
- Redox Metabolism: 5, 5
- Aromatic Compound degradation: 5, 1
- Galactose metabolism: 5, 4
- Alginate biosynthesis: 4, 2
- Starch and sucrose metabolism: 4, 6
- Heavy Metal Tolerance: 4, 2
- Glyoxylate and dicarboxylate metabolism: 4, 5
- Glyoxylate Metabolism: 4, 3
- Fatty acid synthesis: 4, 7
- Terpenoid backbone biosynthesis: 4, 3
- Xylan Metabolism: 4, 2
- Anaplerotic Reactions: 4, 4
- Riboflavin metabolism: 3, 4
- Thiamine metabolism: 3, 2
- Phenylalanine, tyrosine and tryptophan biosynthesis: 3, 4
- Nicotinate and nicotinamide metabolism: 3, 2
- Transport of unknown mechanism: 3, 0
- Membrane bioenergetics: 3, 4
- One carbon pool by folate: 3, 4
- Pyrimidine catabolism: 3, 3
- Pantothenate and CoA biosynthesis: 2, 2
- Ubiquinone and other terpenoid-quinone biosynthesis: 2, 2
- Pentose and glucuronate interconversions: 2, 4
- aminophosphonate metabolism: 2, 4
- Phosphonate and phosphinate metabolism: 2, 2
- Coenzymes and prosthetic groups: 2, 2
- Purine metabolism (De novo): 2, 2
- beta-Alanine metabolism: 2, 2
- Sulfur metabolism: 2, 2
- ROS Detoxification: 2, 2
- Oxidoreduction of electron transfer metabolites: 2, 1
- Glucan Metabolism: 2, 2
- Calvin cycle/Pentose phosphate pathway: 2, 1
- Glutathione metabolism: 2, 3
- Nitrite metabolism: 2, 2
- Stickland Reaction: 2, 2
- Channel-type facilitator: 2, 5
- Respiratory chain: 2, 7
- Cell Wall/Membrane/Envelope Metabolism: 2, 2
- Biomass and maintenance functions: 2, 2
- Gluconeogenesis: 2, 1
- Inorganic polyphosphates metabolism: 2, 1
- Vitamin B6 metabolism: 2, 2
- Aminosugar metabolism: 2, 7
- 1 2 Propanediol Catabolism: 1, 0
- Alternate Carbon: 1, 1
- Amino acid metabolism: Valine, Leucine and Isoleucine biosynthesis: 1, 2
- Alternate Carbon, Butanediol Metabolism: 1, 2
- Vitamins & Cofactor Biosynthesis: 1, 1
- Amino acid metabolism: Cysteine and Methionine metabolism: 1, 1
- IMP Biosynthesis: 1, 2
- Glycerolipid metabolism: 1, 5
- Ubiquinone Biosynthesis: 1, 1
- ARG transport: 1, 1
- Alanine, aspartate and glutamate metabolism: 1, 1
- Cell Envelope Biosynthesis, Cellulose Metabolism: 1, 1
- Alternate Carbon and Nitrogen source, Nucleotide Metabolism: 1, 0
- Other Amino Acid Metabolism: 1, 1
- Other function: 1, 1
- Alternate Carbon and Nitrogen source, Amines and Polyamines Metabolism: 1, 1
- Alternate Carbon and Nitrogen source, D Amino acids Metabolism: 1, 0
- Pyrimidine Biosynthesis: 1, 1
- Alternate Carbon, Ascorbate and Aldarate Metabolism: 1, 0
- Methionine Salvage: 1, 0
- Energy Metabolism: 1, 2
- Cholesterol metabolism: 1, 3
- Vitamin B12 and protoheme metabolism: 1, 1
- Putative Transporters: 1, 1
- Photorespiration/Glyoxylate Degredation: 1, 1
- Teichoic acid biosynthesis: 1, 1
- Sulfite metabolism: 1, 0
- Citrate cycle (TCA cycle): 1, 1
- Fatty acid elongation: 1, 5
- Laminarine Metabolism: 1, 2
- Membrane Metabolism: 1, 3
- Photosynthesis: 1, 1
- Cofactor and Prosthetic Group Biosynthesis, Terpenoid backbone biosynthesis: 1, 1
- Inositol phosphate metabolism: 1, 1
- Cofactor biosynthesis: Folate biosynthesis: 1, 2
- Other: 1, 0
- Porphyrin and chlorophyll metabolism: 1, 1
- Aromatic Compounds Degradation, Phenylacetyl CoA Catabolom: 1, 0
- CoA Biosynthesis: 1, 1
- Translation: 1, 2
- Pyridoxine Metabolism: 1, 1
- Raffinose Metabolism: 1, 1
- Alternate Carbon source: 1, 1
- Glycogen and sucrose metabolism: 1, 1
- FUM transport: 1, 1
- Thiamin Biosynthesis: 1, 1
- Tryptophan metabolism: 1, 2

Biomass reaction Biomass reaction: 0.000223 10-Formyltetrahydrofolate + 0.513689 L-Alanine + 0.000223 S-Adenosyl-L-methionine + 0.295792 L-Arginine + 0.241055 L-Asparagine + 0.241055 L-Aspartate + 54.1248 ATP + 0.005205 Calcium + 0.005205 Chloride + 0.000576 Coenzyme A + 0.0001 Co2+ + 0.133508 CTP + 0.000709 Copper + 0.09158 L-Cysteine + 0.026166 DATP + 0.027017 DCTP + 0.027017 DGTP + 0.026166 DTTP + 0.000223 Flavin adenine dinucleotide oxidized + 0.006715 Fe2+ + 0.007808 Iron (Fe3+) + 0.26316 L-Glutamine + 0.26316 L-Glutamate + 0.612638 Glycine + 0.215096 GTP + 48.6015 H2O + 0.094738 L-Histidine + 0.290529 L-Isoleucine + 0.195193 Potassium + 0.450531 L-Leucine + 0.343161 L-Lysine + 0.153686 L-Methionine + 0.008675 Magnesium + 0.000223 5,10-Methylenetetrahydrofolate + 0.000691 Manganese + 0.0001 Menaquinol 8 + 0.001831 Nicotinamide adenine dinucleotide + 0.000447 Nicotinamide adenine dinucleotide phosphate + 0.185265 L-Phenylalanine + 0.221055 L-Proline + 0.000223 Pyridoxal 5'-phosphate + 0.000223 Riboflavin C17H20N4O6 + 0.215792 L-Serine + 0.004338 Sulfate + 0.000223 5,6,7,8-Tetrahydrofolate + 0.000223 Thiamine diphosphate + 0.253687 L-Threonine + 0.056843 L-Tryptophan + 0.137896 L-Tyrosine + 0.1 Undecaprenyl-diphospho-N-acetylmuramoyl-(N-acetylglucosamine)-L-ala-D-glu-meso-2,6-diaminopimeloyl-D-ala-D-ala + 0.144104 UTP + 0.423162 L-Valine + 0.000341 Zinc => 53.95 ADP + 53.95 H+ + 53.9457 Phosphate + 0.773903 Diphosphate